One subsystem of LPlantarum (Anna-cell/mimeco), a genome-scale metabolic model of an organism or community that the file does not name: 12 reactions and 4 genes.

1. ATP:D-fructose 6-phosphotransferase, EC 2.7.1.4
   ATP + D-Fructose → H+ + ADP + D-fructose-6-phosphate  (cytosol)
   Genes: WP_003641780.1 or WP_089178271.1
   KEGG R00760; MetaNetX MNXR106668

2. D-glucose-6-phosphate aldose-ketose-isomerase, EC 5.3.1.9
   D-glucose-6-phosphate ⇌ D-fructose-6-phosphate  (cytosol)
   Genes: WP_068874296.1
   KEGG R00771; MetaNetX MNXR106678

3. beta-D-Glucose 6-phosphate ketol-isomerase, EC 5.3.1.9
   beta-D-Glucose 6-phosphate ⇌ D-fructose-6-phosphate  (cytosol)
   Genes: WP_068874296.1

4. alpha-D-Glucose 1-phosphate 1,6-phosphomutase, EC 5.4.2.2, 2.7.5.1
   Glucose-1-phosphate ⇌ D-glucose-6-phosphate  (cytosol)
   Genes: WP_003646085.1
   KEGG R08639; MetaNetX MNXR102548

5. alpha-D-Glucose 6-phosphate ketol-isomerase, EC 5.3.1.9
   D-glucose-6-phosphate ⇌ beta-D-Glucose 6-phosphate  (cytosol)
   Genes: WP_068874296.1

6. alpha-D-glucose 1,6-phosphomutase, EC 5.4.2.2, 2.7.5.1
   Glucose-1-phosphate ⇌ beta-D-Glucose 6-phosphate  (cytosol)
   Genes: WP_003646085.1

7. D-Ribose 1,5-phosphomutase, EC 5.4.2.2, 2.7.5.1
   Ribose 1-phosphate ⇌ ribose-5-phosphate  (cytosol)
   Genes: WP_003646085.1
   MetaNetX MNXR106810

8. alpha-D-Hexose 1-phosphate 1,6-phosphomutase, EC 5.4.2.2, 2.7.5.1
   alpha-D-Hexose 1-phosphate ⇌ alpha-D-Hexose 6-phosphate  (cytosol)
   Genes: WP_003646085.1
   KEGG R03319; MetaNetX MNXR108091

9. ATP:D-fructose 6-phosphotransferase, EC 2.7.1.4
   ATP + D-Fructose → H+ + ADP + 6-O-phosphonato-beta-D-fructofuranose  (cytosol)
   Genes: WP_003641780.1 or WP_089178271.1

10. alpha-D-Glucose 6-phosphate ketol-isomerase, EC 5.3.1.9
   6-O-phosphonato-alpha-D-glucopyranose ⇌ 6-O-phosphonato-beta-D-fructofuranose  (cytosol)
   Genes: WP_068874296.1

11. D-Ribose 1,5-phosphomutase, EC 5.4.2.2, 2.7.5.1
   Ribose 1-phosphate ⇌ alpha-D-Ribose 5-phosphate  (cytosol)
   Genes: WP_003646085.1

12. ATP:D-fructose 6-phosphotransferase, EC 2.7.1.4
   ATP + FRUCTOSE → H+ + ADP + 6-O-phosphonato-beta-D-fructofuranose  (cytosol)
   Genes: WP_003641780.1 or WP_089178271.1

Genes: WP_003641780.1, WP_089178271.1, WP_068874296.1, WP_003646085.1

Subsystem: sucrose degradation IV (sucrose phosphorylase)